Glyoxylate and dicarboxylate metabolism in Adlercreutzia equolifaciens DSM 19450
Subsystem of AGORA2 Adlercreutzia equolifaciens DSM 19450, a genome-scale metabolic model of Adlercreutzia equolifaciens DSM 19450, version 2.01. It holds 3 reactions and 18 genes.

- Formate + NAD+ -> CO2 + NADH in the cytosol. Formate Dehydrogenase (EC 1.2.1.2), encoded by (g.210980.CDS.919 or g.210980.CDS.1708 or g.210980.CDS.131 or g.210980.CDS.1090 or g.210980.CDS.1014 or g.210980.CDS.1125 or g.210980.CDS.229 or g.210980.CDS.1619 or g.210980.CDS.1250 or g.210980.CDS.640 or g.210980.CDS.230 or g.210980.CDS.1041 or g.210980.CDS.500 or g.210980.CDS.1791 or g.210980.CDS.2293) or g.210980.CDS.786.
- glyoxylate + H2O + NAD+ -> 2 H+ + NADH + oxalate(2-) in the cytosol. Glyoxylate Oxidase, encoded by g.210980.CDS.544.
- 2-phosphonatoglycolate(3-) + H2O -> glycolate + phosphate in the cytosol. Phosphoglycolate Phosphatase (EC 3.1.3.18), encoded by g.210980.CDS.897.

Genes: g.210980.CDS.919, g.210980.CDS.1708, g.210980.CDS.131, g.210980.CDS.1090, g.210980.CDS.1014, g.210980.CDS.1125, g.210980.CDS.229, g.210980.CDS.1619, g.210980.CDS.1250, g.210980.CDS.640, g.210980.CDS.230, g.210980.CDS.1041, g.210980.CDS.500, g.210980.CDS.1791, g.210980.CDS.2293, g.210980.CDS.786, g.210980.CDS.544, g.210980.CDS.897